Starch and sucrose metabolism in Saccharomyces cerevisiae S288C
Subsystem of The Consensus Genome-Scale Metabolic Model of Yeast (hongzhonglu/digital_cell_course), a genome-scale metabolic model of Saccharomyces cerevisiae S288C. It holds 9 reactions and 21 genes.

reaction | equation | compartment | EC | gene rule | PMID
r_0005: 1,3-beta-glucan synthase | UDP-D-glucose [cytoplasm] → (1->3)-beta-D-glucan [cell envelope] + H+ [cytoplasm] + UDP [cytoplasm] | several | 2.4.1.34 | (RHO1 and FKS1) or (RHO1 and GSC2) or (RHO1 and FKS3) | 7649185
r_0006: 1,6-beta-glucan synthase | UDP-D-glucose [cytoplasm] → (1->6)-beta-D-glucan [cell envelope] + H+ [cytoplasm] + UDP [cytoplasm] | several | - | SKN1 or KRE6 | 8321211
r_0195: alpha,alpha-trehalose-phosphate synthase (UDP-forming) | D-glucose 6-phosphate + UDP-D-glucose → alpha,alpha-trehalose 6-phosphate + H+ + UDP | cytoplasm | 2.4.1.15, 3.1.3.12 | (TPS1 and TPS2 and TSL1) or (TPS1 and TPS2 and TPS3) | 21623372
r_1051: trehalose-phosphatase | alpha,alpha-trehalose 6-phosphate + H2O → phosphate + trehalose | cytoplasm | 2.4.1.15, 3.1.3.12 | (TPS1 and TPS2 and TSL1) or (TPS1 and TPS2 and TPS3) | 21623372
r_0194: alpha,alpha-trehalase | H2O + trehalose → 2 D-glucose | cytoplasm | 3.2.1.28 | NTH1 | 8764988
r_0370: exo-1,3-beta-glucan glucohydrase | (1->3)-beta-D-glucan + H2O → D-glucose | extracellular | 3.2.1.58, 3.2.1.6 | EXG2 or BGL2 or EXG1 or DSE4 or SPR1 | 8458852
r_0510: glycogen (starch) synthase | UDP-D-glucose → glycogen + H+ + UDP | cytoplasm | 2.4.1.11, 2.4.1.186 | (GSY1 and GLG2) or (GSY1 and GLG1) or (GLG2 and GSY2) or (GLG1 and GSY2) | 8900126
r_0463: glucan 1,4-alpha-glucosidase | glycogen + H2O → D-glucose | cytoplasm | 2.4.1.25, 3.2.1.33 | GDB1 | 11094287
r_4378: alpha-glucosidase | H2O + 6-O-alpha-D-glucopyranosyl-D-fructofuranose → D-fructose + D-glucose | cytoplasm | 3.2.1.20 | - | -

Genes: RHO1, FKS1, GSC2, FKS3, SKN1, KRE6, NTH1, TPS1, TPS2, TSL1, TPS3, EXG2, BGL2, EXG1, DSE4, SPR1, GDB1, GSY1, GLG2, GLG1, GSY2